One subsystem of CP063780 (sDiegoMart/coralme), a genome-scale metabolic model of an organism or community that the file does not name: 172 reactions and 154 genes (part 2 of 2).
The model file names no subsystems; reactions are grouped by the subsystem or pathway that their identifiers have in BiGG, VMH, KEGG or MetaCyc, so a group may be only a fragment of its pathway.

94. Phosphatidylethanolamine transport via ABC system (n-C14:0, periplasm)
   ATP [cytosol] + H2O [cytosol] + Phosphatidylethanolamine (ditetradecanoyl, n-C14:0) [cytosol] => ADP [cytosol] + Phosphate [cytosol] + H+ [cytosol] + Phosphatidylethanolamine (ditetradecanoyl, n-C14:0) [periplasm]
   Genes: G_PA14_22440 or G_PA14_49970

95. Phosphatidylethanolamine transport via ABC system (n-C14:1, periplasm)
   ATP [cytosol] + H2O [cytosol] + Phosphatidylethanolamine (ditetradec-7-enoyl, n-C14:1) [cytosol] => ADP [cytosol] + Phosphate [cytosol] + H+ [cytosol] + Phosphatidylethanolamine (ditetradec-7-enoyl, n-C14:1) [periplasm]
   Genes: G_PA14_22440 or G_PA14_49970

96. Phosphatidylethanolamine transport via ABC system (n-C16:0, periplasm), EC 3.6.3.-
   ATP [cytosol] + H2O [cytosol] + Phosphatidylethanolamine (dihexadecanoyl, n-C16:0) [cytosol] => ADP [cytosol] + Phosphate [cytosol] + H+ [cytosol] + Phosphatidylethanolamine (dihexadecanoyl, n-C16:0) [periplasm]
   Genes: G_PA14_66080

97. Phosphatidylethanolamine transport via ABC system (n-C16:1, periplasm), EC 3.6.3.-
   ATP [cytosol] + H2O [cytosol] + Phosphatidylethanolamine (dihexadec-9enoyl, n-C16:1) [cytosol] => ADP [cytosol] + Phosphate [cytosol] + H+ [cytosol] + Phosphatidylethanolamine (dihexadec-9enoyl, n-C16:1) [periplasm]
   Genes: G_PA14_66080

98. Phosphatidylethanolamine transport via ABC system (n-C18:0, periplasm), EC 3.6.3.-
   ATP [cytosol] + H2O [cytosol] + Phosphatidylethanolamine (dioctadecanoyl, n-C18:0) [cytosol] => ADP [cytosol] + Phosphate [cytosol] + H+ [cytosol] + Phosphatidylethanolamine (dioctadecanoyl, n-C18:0) [periplasm]
   Genes: G_PA14_66080

99. Phosphatidylethanolamine transport via ABC system (n-C18:1, periplasm), EC 3.6.3.-
   ATP [cytosol] + H2O [cytosol] + Phosphatidylethanolamine (dioctadec-11-enoyl, n-C18:1) [cytosol] => ADP [cytosol] + Phosphate [cytosol] + H+ [cytosol] + Phosphatidylethanolamine (dioctadec-11-enoyl, n-C18:1) [periplasm]
   Genes: G_PA14_66080

100. Phosphatidylglycerol transport via ABC system (n-C12:0, periplasm)
   ATP [cytosol] + H2O [cytosol] + Phosphatidylglycerol (didodecanoyl, n-C12:0) [cytosol] => ADP [cytosol] + Phosphate [cytosol] + H+ [cytosol] + Phosphatidylglycerol (didodecanoyl, n-C12:0) [periplasm]
   Genes: G_PA14_22440 or G_PA14_49970

101. Phosphatidylglycerol transport via ABC system (n-C14:0, periplasm)
   ATP [cytosol] + H2O [cytosol] + Phosphatidylglycerol (ditetradecanoyl, n-C14:0) [cytosol] => ADP [cytosol] + Phosphate [cytosol] + H+ [cytosol] + Phosphatidylglycerol (ditetradecanoyl, n-C14:0) [periplasm]
   Genes: G_PA14_22440 or G_PA14_49970

102. Phosphatidylglycerol transport via ABC system (n-C14:1, periplasm)
   ATP [cytosol] + H2O [cytosol] + Phosphatidylglycerol (ditetradec-7-enoyl, n-C14:1) [cytosol] => ADP [cytosol] + Phosphate [cytosol] + H+ [cytosol] + Phosphatidylglycerol (ditetradec-7-enoyl, n-C14:1) [periplasm]
   Genes: G_PA14_22440 or G_PA14_49970

103. Phosphatidylglycerol transport via ABC system (n-C16:0, periplasm), EC 3.6.3.-
   ATP [cytosol] + H2O [cytosol] + Phosphatidylglycerol (dihexadecanoyl, n-C16:0) [cytosol] => ADP [cytosol] + Phosphate [cytosol] + H+ [cytosol] + Phosphatidylglycerol (dihexadecanoyl, n-C16:0) [periplasm]
   Genes: G_PA14_66080

104. Phosphatidylglycerol transport via ABC system (n-C16:1, periplasm), EC 3.6.3.-
   ATP [cytosol] + H2O [cytosol] + Phosphatidylglycerol (dihexadec-9-enoyl, n-C16:1) [cytosol] => ADP [cytosol] + Phosphate [cytosol] + H+ [cytosol] + Phosphatidylglycerol (dihexadec-9-enoyl, n-C16:1) [periplasm]
   Genes: G_PA14_66080

105. Phosphatidylglycerol transport via ABC system (n-C18:0, periplasm), EC 3.6.3.-
   ATP [cytosol] + H2O [cytosol] + Phosphatidylglycerol (dioctadecanoyl, n-C18:0) [cytosol] => ADP [cytosol] + Phosphate [cytosol] + H+ [cytosol] + Phosphatidylglycerol (dioctadecanoyl, n-C18:0) [periplasm]
   Genes: G_PA14_66080

106. Phosphatidylglycerol transport via ABC system (n-C18:1, periplasm), EC 3.6.3.-
   ATP [cytosol] + H2O [cytosol] + Phosphatidylglycerol (dioctadec-11-enoyl, n-C18:1) [cytosol] => ADP [cytosol] + Phosphate [cytosol] + H+ [cytosol] + Phosphatidylglycerol (dioctadec-11-enoyl, n-C18:1) [periplasm]
   Genes: G_PA14_66080

107. Phosphatidylglycerophosphate transport via ABC system (n-C12:0, periplasm), EC 3.6.3.-
   ATP [cytosol] + H2O [cytosol] + Phosphatidylglycerophosphate (didodecanoyl, n-C12:0) [cytosol] => ADP [cytosol] + Phosphate [cytosol] + H+ [cytosol] + Phosphatidylglycerophosphate (didodecanoyl, n-C12:0) [periplasm]
   Genes: G_PA14_66080

108. Phosphatidylglycerophosphate transport via ABC system (n-C14:0, periplasm), EC 3.6.3.-
   ATP [cytosol] + H2O [cytosol] + Phosphatidylglycerophosphate (ditetradecanoyl, n-C14:0) [cytosol] => ADP [cytosol] + Phosphate [cytosol] + H+ [cytosol] + Phosphatidylglycerophosphate (ditetradecanoyl, n-C14:0) [periplasm]
   Genes: G_PA14_66080

109. Phosphatidylglycerophosphate transport via ABC system (n-C14:1, periplasm), EC 3.6.3.-
   ATP [cytosol] + H2O [cytosol] + Phosphatidylglycerophosphate (ditetradec-7-enoyl, n-C14:1) [cytosol] => ADP [cytosol] + Phosphate [cytosol] + H+ [cytosol] + Phosphatidylglycerophosphate (ditetradec-7-enoyl, n-C14:1) [periplasm]
   Genes: G_PA14_66080

110. Phosphatidylglycerophosphate transport via ABC system (n-C16:0, periplasm), EC 3.6.3.-
   ATP [cytosol] + H2O [cytosol] + Phosphatidylglycerophosphate (dihexadecanoyl, n-C16:0) [cytosol] => ADP [cytosol] + Phosphate [cytosol] + H+ [cytosol] + Phosphatidylglycerophosphate (dihexadecanoyl, n-C16:0) [periplasm]
   Genes: G_PA14_66080

111. Phosphatidylglycerophosphate transport via ABC system (n-C16:1, periplasm), EC 3.6.3.-
   ATP [cytosol] + H2O [cytosol] + Phosphatidylglycerophosphate (dihexadec-9-enoyl, n-C16:1) [cytosol] => ADP [cytosol] + Phosphate [cytosol] + H+ [cytosol] + Phosphatidylglycerophosphate (dihexadec-9-enoyl, n-C16:1) [periplasm]
   Genes: G_PA14_66080

112. Phosphatidylglycerophosphate transport via ABC system (n-C18:0, periplasm), EC 3.6.3.-
   ATP [cytosol] + H2O [cytosol] + Phosphatidylglycerophosphate (dioctadecanoyl, n-C18:0) [cytosol] => ADP [cytosol] + Phosphate [cytosol] + H+ [cytosol] + Phosphatidylglycerophosphate (dioctadecanoyl, n-C18:0) [periplasm]
   Genes: G_PA14_66080

113. Phosphatidylglycerophosphate transport via ABC system (n-C18:1, periplasm), EC 3.6.3.-
   ATP [cytosol] + H2O [cytosol] + Phosphatidylglycerophosphate (dioctadec-11-enoyl, n-C18:1) [cytosol] => ADP [cytosol] + Phosphate [cytosol] + H+ [cytosol] + Phosphatidylglycerophosphate (dioctadec-11-enoyl, n-C18:1) [periplasm]
   Genes: G_PA14_66080

114. Protoheme transport via ABC system (periplasm), EC 3.6.3.41
   ATP [cytosol] + H2O [cytosol] + Protoheme [cytosol] => ADP [cytosol] + Phosphate [cytosol] + H+ [cytosol] + Protoheme [periplasm]
   Genes: G_PA14_45380 and G_PA14_45370 and G_PA14_45350

115. L-phenylalanine reversible transport via proton symport (periplasm)
   H+ [periplasm] + L-Phenylalanine [periplasm] <=> H+ [cytosol] + L-Phenylalanine [cytosol]
   Genes: G_PA14_53050 or G_PA14_53050

116. 3-phenylpropionate transport via proton symport, reversible (periplasm)
   H+ [periplasm] + Phenylpropanoate [periplasm] <=> H+ [cytosol] + Phenylpropanoate [cytosol]
   Genes: G_PA14_42750

117. L-proline transport via ABC system (periplasm), EC 3.6.3.32
   ATP [cytosol] + H2O [cytosol] + L-Proline [periplasm] => ADP [cytosol] + Phosphate [cytosol] + H+ [cytosol] + L-Proline [cytosol]
   Genes: (G_PA14_67270 and G_PA14_67280 and G_PA14_67300) or (G_PA14_13580 and G_PA14_13590) or (G_PA14_70980 and G_PA14_71000 and G_PA14_71020 and G_PA14_71030)

118. L-Prolinylglycine (Pro-Gly) transport via ABC system (periplasm)
   ATP [cytosol] + H2O [cytosol] + L-Prolinylglycine [periplasm] => ADP [cytosol] + Phosphate [cytosol] + H+ [cytosol] + L-Prolinylglycine [cytosol]
   Genes: (G_PA14_58420 or G_PA14_58350) and G_PA14_58440 and G_PA14_58450 and G_PA14_58470 and G_PA14_58490

119. Na+/Proline-L symporter (periplasm)
   Sodium [periplasm] + L-Proline [periplasm] => Sodium [cytosol] + L-Proline [cytosol]
   Genes: G_PA14_46110 or G_PA14_54150

120. Putrescine transport via ABC system (periplasm), EC 3.6.3.31
   ATP [cytosol] + H2O [cytosol] + Putrescine [periplasm] => ADP [cytosol] + Phosphate [cytosol] + H+ [cytosol] + Putrescine [cytosol]
   Genes: (G_PA14_03930 and G_PA14_03940 and G_PA14_03950 and G_PA14_03960) or (G_PA14_03920 and G_PA14_03940 and G_PA14_03950 and G_PA14_03960) or (G_PA14_03940 and G_PA14_03950 and G_PA14_03960) or (G_PA14_03940 and G_PA14_03950 and G_PA14_03960) or (G_PA14_21910 and G_PA14_21930 and G_PA14_21920 and G_PA14_21960)

121. Putrescine transport in via proton symport
   H+ [periplasm] + Putrescine [periplasm] => H+ [cytosol] + Putrescine [cytosol]
   Genes: G_PA14_45240

122. D-ribose transport via ABC system (periplasm), EC 3.6.3.17
   ATP [cytosol] + H2O [cytosol] + D-Ribose [periplasm] => ADP [cytosol] + Phosphate [cytosol] + H+ [cytosol] + D-Ribose [cytosol]
   Genes: G_PA14_39320 and G_PA14_39350 and G_PA14_39330

123. Salmochelin S4 transport via ABC system periplasm
   ATP [cytosol] + H2O [cytosol] + Salmochelin-S4 [cytosol] => ADP [cytosol] + Phosphate [cytosol] + H+ [cytosol] + Salmochelin-S4 [periplasm]

124. L-serine via sodium symport (periplasm)
   Sodium [periplasm] + L-Serine [periplasm] => Sodium [cytosol] + L-Serine [cytosol]
   Genes: G_PA14_38110

125. Sulfite transport via ABC system (periplasm), EC 3.6.3.25
   ATP [cytosol] + H2O [cytosol] + Sulfite [periplasm] => ADP [cytosol] + Phosphate [cytosol] + H+ [cytosol] + Sulfite [cytosol]
   Genes: (G_PA14_03650 and G_PA14_03680 and G_PA14_03670 and G_PA14_45110) or (G_PA14_03650 and G_PA14_03700 and G_PA14_03680 and G_PA14_03670)

126. Spermidine transport via ABC system (periplasm), EC 3.6.3.31
   ATP [cytosol] + H2O [cytosol] + Spermidine [periplasm] => ADP [cytosol] + Phosphate [cytosol] + H+ [cytosol] + Spermidine [cytosol]
   Genes: (G_PA14_03930 and G_PA14_03940 and G_PA14_03950 and G_PA14_03960) or (G_PA14_03920 and G_PA14_03940 and G_PA14_03950 and G_PA14_03960) or (G_PA14_03940 and G_PA14_03950 and G_PA14_03960) or (G_PA14_03940 and G_PA14_03950 and G_PA14_03960) or (G_PA14_21910 and G_PA14_21930 and G_PA14_21920 and G_PA14_21960)

127. Succinate transport via proton symport (2 H) (periplasm)
   2 H+ [periplasm] + Succinate [periplasm] => 2 H+ [cytosol] + Succinate [cytosol]
   Genes: G_PA14_01460 or G_PA14_49130

128. Sulfoacetate transport via ABC system (periplasm), EC 3.6.3.-, 3.6.3.36
   ATP [cytosol] + H2O [cytosol] + Sulfoacetate [periplasm] => ADP [cytosol] + Phosphate [cytosol] + H+ [cytosol] + Sulfoacetate [cytosol]
   Genes: G_PA14_19540 and G_PA14_19580 and G_PA14_19570

129. Taurine transport via ABC system (periplasm), EC 3.6.3.36, 3.6.3.-
   ATP [cytosol] + H2O [cytosol] + Taurine [periplasm] => ADP [cytosol] + Phosphate [cytosol] + H+ [cytosol] + Taurine [cytosol]
   Genes: G_PA14_19540 and G_PA14_19580 and G_PA14_19570

130. L-tyrosine reversible transport via proton symport (periplasm)
   H+ [periplasm] + L-Tyrosine [periplasm] <=> H+ [cytosol] + L-Tyrosine [cytosol]
   Genes: G_PA14_38730 or G_PA14_53050 or G_PA14_53050

131. UHBZ1t LPAREN pp RPAREN
   H+ [periplasm] + 4-Hydroxybenzoate [periplasm] <=> H+ [cytosol] + 4-Hydroxybenzoate [cytosol]
   Genes: G_PA14_02900

132. Uridine transport in via proton symport (periplasm)
   H+ [periplasm] + Uridine [periplasm] <=> H+ [cytosol] + Uridine [cytosol]

133. L-valine transport via ABC system (periplasm)
   ATP [cytosol] + H2O [cytosol] + L-Valine [periplasm] => ADP [cytosol] + Phosphate [cytosol] + H+ [cytosol] + L-Valine [cytosol]
   Genes: (G_PA14_50560 and G_PA14_50550 and G_PA14_50540 and G_PA14_50530 and G_PA14_50520) or (G_PA14_64860 and G_PA14_64870 and G_PA14_64890 and G_PA14_64900 and G_PA14_64880)

134. L-valine reversible transport via proton symport (periplasm)
   H+ [periplasm] + L-Valine [periplasm] <=> H+ [cytosol] + L-Valine [cytosol]
   Genes: G_PA14_39050

135. Xanthine transport in via proton symport (periplasm)
   H+ [periplasm] + Xanthine [periplasm] => H+ [cytosol] + Xanthine [cytosol]
   Genes: G_PA14_61480 or G_PA14_44950 or G_PA14_26050 or G_PA14_02070

136. Transport of (r)-3-hydroxybutanoate [extraorganism-cytosol](passive)
   H+ [periplasm] + (R)-3-Hydroxybutanoate [periplasm] => H+ [cytosol] + (R)-3-Hydroxybutanoate [cytosol]
   Genes: G_PA14_38580

137. Ferribactin  ABC system  cytoplasm to periplasm
   ATP [cytosol] + H2O [cytosol] + Ferribactin Pputida KT2440 specific [cytosol] => ADP [cytosol] + Phosphate [cytosol] + H+ [cytosol] + Ferribactin Pputida KT2440 specific [periplasm]
   Genes: G_PA14_33690

138. KDO(2)-lipid IV A transport via ABC system (periplasm), EC 3.6.3.-
   ATP [cytosol] + H2O [cytosol] + Pseudomonas aeruginosa KDO2-lipidA [cytosol] => ADP [cytosol] + Phosphate [cytosol] + H+ [cytosol] + Pseudomonas aeruginosa KDO2-lipidA [periplasm]
   Genes: G_PA14_66080

139. Arsenate reversible transport via symport (periplasm)
   H+ [periplasm] + Arsenate [periplasm] <=> H+ [cytosol] + Arsenate [cytosol]
   Genes: G_PA14_55770 or G_PA14_05870

140. Nitrate transport via ABC system (periplasm), EC 3.6.3.26
   ATP [cytosol] + H2O [cytosol] + Nitrate [periplasm] => ADP [cytosol] + Phosphate [cytosol] + H+ [cytosol] + Nitrate [cytosol]
   Genes: G_PA14_34510 and G_PA14_34500 and G_PA14_34520

141. Butanediol  pasive diffusion
   R R 2 3 Butanediol [periplasm] <=> R R 2 3 Butanediol [cytosol]

142. H2s transport (periplasm)
   Hydrogen sulfide [cytosol] => Hydrogen sulfide [periplasm]

143. L-methionine transport via ABC system (periplasm)
   ATP [cytosol] + H2O [cytosol] + L-Methionine [periplasm] => ADP [cytosol] + Phosphate [cytosol] + H+ [cytosol] + L-Methionine [cytosol]
   Genes: (G_PA14_72630 and G_PA14_72620 and G_PA14_72640) or (G_PA14_34260 and G_PA14_34270 and G_PA14_34280)

144. Phosphate transport in via three Na+ symporter (periplasm)
   Phosphate [cytosol] + 3 Sodium [cytosol] => Phosphate [periplasm] + 3 Sodium [periplasm]
   Genes: G_PA14_72230

145. Uracil transport in via proton symport (periplasm)
   H+ [periplasm] + Uracil [periplasm] => H+ [cytosol] + Uracil [cytosol]
   Genes: G_PA14_61480 or G_PA14_44950 or G_PA14_26050 or G_PA14_02070

146. Shikimate transport in via proton symport (periplasm)
   H+ [periplasm] + Shikimate [periplasm] => H+ [cytosol] + Shikimate [cytosol]

147. Adenosine transport in via proton symport (periplasm)
   H+ [periplasm] + Adenosine [periplasm] => H+ [cytosol] + Adenosine [cytosol]

148. Na+/Propionate symporter (periplasm)
   Sodium [periplasm] + Propionate (n-C3:0) [periplasm] => Sodium [cytosol] + Propionate (n-C3:0) [cytosol]

149. OxalateH antiporter  periplasm
   H+ [periplasm] + Oxalate [cytosol] => H+ [cytosol] + Oxalate [periplasm]

150. Ethanolamine transport in via proton symport
   H+ [periplasm] + Ethanolamine [periplasm] => H+ [cytosol] + Ethanolamine [cytosol]
   Genes: G_PA14_11790

151. Acetoacetate transport via proton symport  (periplasm)
   H+ [periplasm] + Acetoacetate [periplasm] <=> H+ [cytosol] + Acetoacetate [cytosol]
   Genes: G_PA14_38610

152. Beta-alanine transport in via proton symport (periplasm)
   H+ [periplasm] + Beta-Alanine [periplasm] => H+ [cytosol] + Beta-Alanine [cytosol]
   Genes: G_PA14_01580

153. D-fructose transport via PEP:Pyr PTS (periplasm)
   Phosphoenolpyruvate [cytosol] + D-Fructose [periplasm] => Pyruvate [cytosol] + D-Fructose 1-phosphate [cytosol]
   Genes: G_PA14_18250 and G_PA14_18275

154. L-glutamine transport via ABC system (periplasm), EC 3.6.3.21, 3.6.3.-
   ATP [cytosol] + H2O [cytosol] + L-Glutamine [periplasm] => ADP [cytosol] + Phosphate [cytosol] + H+ [cytosol] + L-Glutamine [cytosol]
   Genes: (G_PA14_46910 and G_PA14_46920 and G_PA14_46950 and G_PA14_46930) or (G_PA14_67030 and G_PA14_67040 and G_PA14_67050)

155. Sucrose transport via PEP:Pyr  (periplasm)
   Phosphoenolpyruvate [cytosol] + Sucrose [periplasm] => Pyruvate [cytosol] + Sucrose 6-phosphate [cytosol]

156. Toluene transport via diffusion
   Toluene [periplasm] <=> Toluene [cytosol]

157. Chromate transport via ABC system (periplasm), EC 3.6.3.25
   ATP [cytosol] + H2O [cytosol] + Chromate [periplasm] => ADP [cytosol] + Phosphate [cytosol] + H+ [cytosol] + Chromate [cytosol]
   Genes: (G_PA14_03650 and G_PA14_03700 and G_PA14_03680 and G_PA14_03670) or (G_PA14_03650 and G_PA14_03680 and G_PA14_03670 and G_PA14_45110)

158. Chromate transport out via proton antiport (cytoplasm to periplasm)
   H+ [periplasm] + Chromate [cytosol] => H+ [cytosol] + Chromate [periplasm]
   Genes: G_PA14_55740

159. Glutathione export via ABC system (cytoplasm to periplasm)
   ATP [cytosol] + H2O [cytosol] + Reduced glutathione [cytosol] => ADP [cytosol] + Phosphate [cytosol] + H+ [cytosol] + Reduced glutathione [periplasm]

160. Reduced glutathione via ABC system (periplasm)
   ATP [cytosol] + H2O [cytosol] + Reduced glutathione [periplasm] => ADP [cytosol] + Phosphate [cytosol] + H+ [cytosol] + Reduced glutathione [cytosol]

161. L-lysine transport via ABC system (periplasm), EC 3.6.3.21, 3.6.3.-
   ATP [cytosol] + H2O [cytosol] + L-Lysine [periplasm] => ADP [cytosol] + Phosphate [cytosol] + H+ [cytosol] + L-Lysine [cytosol]
   Genes: (G_PA14_26210 and G_PA14_52770 and G_PA14_52780 and G_PA14_52790) or (G_PA14_68090 and G_PA14_68080 and G_PA14_68070 and G_PA14_68060)

162. L-lysine transport out via proton antiport (cytoplasm to periplasm)
   H+ [periplasm] + L-Lysine [cytosol] => H+ [cytosol] + L-Lysine [periplasm]
   Genes: G_PA14_56770

163. Melibiose transport in via symport (periplasm)
   H+ [periplasm] + Melibiose [periplasm] => H+ [cytosol] + Melibiose [cytosol]

164. Melibiose transport in via antiport (periplasm)
   H+ [periplasm] + Melibiose [cytosol] => H+ [cytosol] + Melibiose [periplasm]
   Genes: G_PA14_10750

165. Ammonium transport out via K+ antiport (periplasm)
   Ammonium [periplasm] + Potassium [cytosol] => Ammonium [cytosol] + Potassium [periplasm]
   Genes: G_PA14_69795 or G_PA14_24780

166. Zinc transport out via antiport (periplasm)
   H+ [periplasm] + Potassium [periplasm] + Zinc [cytosol] => H+ [cytosol] + Potassium [cytosol] + Zinc [periplasm]
   Genes: G_PA14_05200

167. Nickel transport out via antiport (periplasm)
   H+ [periplasm] + Potassium [periplasm] + Nickel [cytosol] => H+ [cytosol] + Potassium [cytosol] + Nickel [periplasm]
   Genes: G_PA14_05200

168. Cobalt transport out via proton antiporter (periplasm)
   H+ [periplasm] + Potassium [periplasm] + Co2+ [cytosol] => H+ [cytosol] + Potassium [cytosol] + Co2+ [periplasm]
   Genes: G_PA14_05200

169. Cadmium (Cd+2) transport out via proton antiport (periplasm)
   H+ [periplasm] + Cadmium [cytosol] + Potassium [periplasm] => H+ [cytosol] + Potassium [cytosol] + Cadmium [periplasm]
   Genes: G_PA14_05200

170. L-threonine transport via ABC system (periplasm)
   ATP [cytosol] + H2O [cytosol] + L-Threonine [periplasm] => ADP [cytosol] + Phosphate [cytosol] + H+ [cytosol] + L-Threonine [cytosol]
   Genes: G_PA14_50560 and G_PA14_50550 and G_PA14_50540 and G_PA14_50530 and G_PA14_50520

171. L-threonine efflux transport via proton antiport (periplasm)
   H+ [periplasm] + L-Threonine [cytosol] => H+ [cytosol] + L-Threonine [periplasm]
   Genes: G_PA14_46700

172. L-threonine  via sodium symport (periplasm)
   Sodium [periplasm] + L-Threonine [periplasm] => Sodium [cytosol] + L-Threonine [cytosol]
   Genes: G_PA14_38110

Subsystem: Transport, Inner Membrane